Thiamine metabolism in Escherichia coli EC1736
Subsystem of AGORA2 Escherichia coli EC1736, a genome-scale metabolic model of Escherichia coli EC1736, version 2.01. It holds 15 reactions and 22 genes.

- 5-amino-1-(5-phospho-D-ribosyl)imidazole + Water -> 4-Amino-5-hydroxymethyl-2-methylpyrimidine + glycolaldehyde + 0.5 O2 + hydrogenphosphate in the cytosol. 4-amino-5-hydroxymethyl-2-methylpyrimidine synthetase, encoded by ECEC1736_RS02435.
- 4-Amino-5-hydroxymethyl-2-methylpyrimidine + ATP -> 4-Amino-2-methyl-5-phosphomethylpyrimidine + ADP + proton in the cytosol. hydroxymethylpyrimidine kinase (ATP) (EC 2.7.1.49), encoded by ECEC1736_RS12220.
- 4-Amino-2-methyl-5-phosphomethylpyrimidine + ATP -> 2-Methyl-4-amino-5-hydroxymethylpyrimidine diphosphate + ADP in the cytosol. phosphomethylpyrimidine kinase (EC 2.7.4.7), encoded by 1005538.3.2729_18.peg.
- 2-Methyl-4-amino-5-hydroxymethylpyrimidine diphosphate + 4-Methyl-5-(2-phosphoethyl)-thiazole + proton -> Diphosphate + Thiamin monophosphate in the cytosol. thiamine-phosphate diphosphorylase (EC 2.5.1.3), encoded by ECEC1736_RS02440.
- Water + Thiamin monophosphate -> hydrogenphosphate + Thiamin in the cytosol. Thiamin Phosphatase (EC 3.1.3.1, 3.1.3.100, 3.1.3.2), encoded by WP_001302045.1.
- ATP + Thiamin -> ADP + proton + Thiamin monophosphate in the cytosol. thiamine kinase (EC 2.7.1.89), encoded by ECEC1736_RS18490 or WP_001116562.1.
- ATP + Thiamin monophosphate -> ADP + Thiamine diphosphate in the cytosol. thiamine-phosphate kinase (EC 2.7.4.16), encoded by ECEC1736_RS22775 or WP_000742111.1.
- 2-Methyl-4-amino-5-hydroxymethylpyrimidine diphosphate + 4-Methyl-5-[2-(phosphonooxy)ethyl]-1,3-thiazole-2-carboxylate + 2 proton <-> Carbon dioxide + Diphosphate + Thiamin monophosphate in the cytosol. Thiamine-phosphate diphosphorylase, encoded by 1005538.3.4897_5.peg.
- Water + Thiamin -> 4-Amino-5-hydroxymethyl-2-methylpyrimidine + 4-Methyl-5-(2-hydroxyethyl)-thiazole + proton in the cytosol. thiaminase (EC 3.5.99.2), encoded by WP_001237072.1 or ECEC1736_RS21605.
- 4-Methyl-5-(2-hydroxyethyl)-thiazole + ATP -> 4-Methyl-5-(2-phosphoethyl)-thiazole + ADP + proton in the cytosol. hydroxyethylthiazole kinase (EC 2.7.1.50), encoded by ECEC1736_RS12215 or WP_001195634.1.
- 5-amino-1-(5-phospho-D-ribosyl)imidazole + Water + Nicotinamide adenine dinucleotide -> 4-Amino-2-methyl-5-phosphomethylpyrimidine + 2 Formate + 3 proton + Nicotinamide adenine dinucleotide - reduced in the cytosol. 4-amino-2-methyl-5-phosphomethylpyrimidine synthetase, no gene assigned.
- 5-amino-1-(5-phospho-D-ribosyl)imidazole + S-Adenosyl-L-methionine -> 4-Amino-2-methyl-5-phosphomethylpyrimidine + carbon monoxide + 5-Deoxyadenosine + Formate + 2 proton + L-methionine in the cytosol. 4-amino-2-methyl-5-phosphomethylpyrimidine synthetase, encoded by 1005538.3.4898_16.peg.
- Adenylyl-[ThiS protein] + S-sulfanylcysteine-[IscS protein] + Nicotinamide adenine dinucleotide phosphate - reduced <-> AMP + HS-[IscS protein] + Nicotinamide adenine dinucleotide phosphate + Thiocarboxy-[ThiS protein] in the cytosol. tRNA uracil 4-sulfurtransferase, encoded by 1005538.3.458_15.peg.
- 1-deoxy-D-xylulose 5-phosphate + Iminoglycine + Thiocarboxy-[ThiS protein] <-> 2-[(2R,5Z)-2-Carboxy-4-methylthiazol-5(2H)-ylidene]ethyl phosphate + 2 Water + proton + [ThiS protein] in the cytosol. Thiazole synthase, encoded by 1005538.3.4894.peg.
- ATP + L-cysteine + 1-deoxy-D-xylulose 5-phosphate + L-tyrosine -> 4-Hydroxy-benzyl alcohol + 4-Methyl-5-(2-phosphoethyl)-thiazole + L-alanine + AMP + Carbon dioxide + Water + proton + Diphosphate in the cytosol. thiazole phosphate synthesis, encoded by ECEC1736_RS02455 and (ECEC1736_RS02450 or WP_001166238.1) and ECEC1736_RS02445 and unknown gene and WP_000144581.1 and unknown gene.

Genes: ECEC1736_RS02435, 1005538.3.4898_16.peg, 1005538.3.4894.peg, ECEC1736_RS12215, WP_001195634.1, ECEC1736_RS12220, 1005538.3.2729_18.peg, 1005538.3.458_15.peg, WP_001302045.1, ECEC1736_RS02455, ECEC1736_RS02450, WP_001166238.1, ECEC1736_RS02445, WP_000144581.1, ECEC1736_RS18490, WP_001116562.1, WP_001237072.1, ECEC1736_RS21605, ECEC1736_RS22775, WP_000742111.1, ECEC1736_RS02440, 1005538.3.4897_5.peg